Organism: Bos taurus
Category: Metabolite Pathway / Metabolic
Propagated by homology from SMP0022863

## Summary
A triglyceride (TG, triacylglycerol, TAG, or triacylglyceride) is an ester derived from glycerol and three fatty acids. Triglycerides are the main constituents of body fat in humans and other animals, as well as vegetable fat. They are also present in the blood to enable the bidirectional transference of adipose fat and blood glucose from the liver, and are a major component of human skin oils. (Wikipedia) De novo biosynthesis of triglycerides is also known as the phosphatidic acid pathway, and it is mainly associated with the liver and adipose tissue. All membrane-localized enzymes are coloured dark green in the image. First, dihydroxyacetone phosphate (or glycerone phosphate) from glycolysis is used by the cytosolic enzyme glycerol-3-phosphate dehydrogenase [NAD(+)] to synthesize sn-glycerol 3-phosphate. Second, the mitochondrial outer membrane enzyme glycerol-3-phosphate acyltransferase esterifies an acyl-group to the sn-1 position of sn-glycerol 3-phosphate to form 1-acyl-sn-glycerol 3-phosphate (lysophosphatidic acid or LPA). The next three steps are localized to the endoplasmic reticulum membrane. The enzyme 1-acyl-sn-glycerol-3-phosphate acyltransferase converts LPA into phosphatidic acid (1,2-diacyl-sn-glycerol 3-phosphate) by esterifying an acyl-group to the sn-2 position of the glycerol backbone. Next, magnesium-dependent phosphatidate phosphatase catalyzes the conversion of phosphatidic acid into diacylglycerol. Last, the enzyme diacylglycerol O-acyltransferase synthesizes triacylglycerol from diacylglycerol and a fatty acyl-CoA.

## Reactions among these elements
1. Dihydroxyacetone phosphate + NADH => Glycerol 3-phosphate + NAD; enzyme: Glycerol-3-phosphate dehydrogenase [NAD(+)], cytoplasmic (GPD1)
2. Gondoyl-CoA + Glycerol 3-phosphate => Coenzyme A + LysoPA(20:1(11Z)/0:0); enzyme: Glycerol-3-phosphate acyltransferase (GNPAT)
3. LysoPA(20:1(11Z)/0:0) + Docosadienoyl-CoA => Coenzyme A + PA(20:1(11Z)/22:2(13Z,16Z)); enzyme: 1-Acyl-sn-glycerol-3-phosphate acyltransferase (AGPAT1)
4. PA(20:1(11Z)/22:2(13Z,16Z)) + Water => DG(20:1(11Z)/22:2(13Z,16Z)/0:0) + Phosphate; enzyme: Phosphatidate phosphatase
5. DG(20:1(11Z)/22:2(13Z,16Z)/0:0) + Eicosapentaenoyl-CoA => TG(20:1(11Z)/22:2(13Z,16Z)/20:5(5Z,8Z,11Z,14Z,17Z)) + Coenzyme A; enzyme: Diacylglycerol O-acyltransferase

## Proteins
Glycerol-3-phosphate dehydrogenase [NAD(+)], cytoplasmic (GPD1, Q5EA88)

## Metabolites
Coenzyme A; DG(20:1(11Z)/22:2(13Z,16Z)/0:0); Dihydroxyacetone phosphate; Docosadienoyl-CoA; Eicosapentaenoyl-CoA; Glycerol 3-phosphate; Gondoyl-CoA; Hydrogen Ion; LysoPA(20:1(11Z)/0:0); NAD; NADH; PA(20:1(11Z)/22:2(13Z,16Z)); Phosphate; TG(20:1(11Z)/22:2(13Z,16Z)/20:5(5Z,8Z,11Z,14Z,17Z)); Water

## References
PMID 16305752, PMID 16276094, PMID 11860120, PMID 19393038, PMID 11827942, PMID 12077321

Pathway: De Novo Triacylglycerol Biosynthesis TG(20:1(11Z)/22:2(13Z,16Z)/20:5(5Z,8Z,11Z,14Z,17Z)) (SMP0155501)